Ubiquinone and other terpenoid-quinone biosynthesis in Campylobacter concisus 2 (metagenomic species pangenome msp_0844c)
Subsystem of Gut microbiome atlas model msp_0844c, a genome-scale metabolic model of Campylobacter concisus 2 (metagenomic species pangenome msp_0844c). It holds 7 reactions.
The model file names no subsystems; reactions are grouped by the subsystem or pathway that their identifiers have in BiGG, VMH, KEGG or MetaCyc, so a group may be only a fragment of its pathway.

reaction | equation | compartment | EC | gene rule | PMID
L-Tyrosine:2-oxoglutarate aminotransferase | 2-Oxoglutarate + L-Tyrosine <=> L-Glutamate + p-hydroxyphenylpyruvate | cytosol | 2.6.1.1, 2.6.1.1, 2.6.1.9, 2.6.1.5, 2.6.1.57, 2.6.1.9 | - | -
rxn03397 | S-Adenosyl-L-methionine + 2-Octaprenyl-6-methoxy-1,4-benzoquinone => S-Adenosyl-homocysteine + H+ + 2-Octaprenyl-3-methyl-6-methoxy-1,4-benzoquinone | cytosol | 2.1.1.- | - | -
Hydroxybenzoate octaprenyltransferase | 4-Hydroxybenzoate + Farnesylfarnesylgeraniol => PPi + 3-Octaprenyl-4-hydroxybenzoate | cytosol | 2.5.1.- | - | -
Octaprenyl-hydroxybenzoate decarboxylase | H+ + 3-Octaprenyl-4-hydroxybenzoate => CO2 + 2-Octaprenylphenol | cytosol | 4.1.1.- | - | -
rxn04674 | S-Adenosyl-L-methionine + Demethylphylloquinone => S-Adenosyl-homocysteine + H+ + Vitamin K1 | cytosol | 2.1.1.- | - | -
s-adenosylmethione:2-demethylmenaquinol methyltransferase | S-Adenosyl-L-methionine + H+ + 2dmmq7 => S-Adenosyl-homocysteine + mql7 | cytosol | 2.1.1.- | - | -
rxn11642 | CO2 + 2-Polyprenylphenol <=> H+ + 4-Hydroxy-3-polyprenylbenzoate | cytosol | 4.1.1.- | - | -